Glutathione metabolism in Methanobrevibacter smithii 2 (metagenomic species pangenome msp_0924)
Subsystem of Gut microbiome atlas model msp_0924, a genome-scale metabolic model of Methanobrevibacter smithii 2 (metagenomic species pangenome msp_0924). It holds 5 reactions.
The model file names no subsystems; reactions are grouped by the subsystem or pathway that their identifiers have in BiGG, VMH, KEGG or MetaCyc, so a group may be only a fragment of its pathway.

- NADPH + H+ + Oxidized glutathione → NADP + 2 GSH in the cytosol. glutathione:NADP+ oxidoreductase (EC 1.6.4.2, 1.8.1.7), no gene assigned.
- H2O + GSH ⇌ L-Glutamate + Cys-Gly in the cytosol. glutathione hydralase (periplasmic) (EC 2.3.2.2, 3.4.11.4), no gene assigned.
- H2O + Cys-Gly ⇌ Glycine + L-Cysteine in the cytosol. membrane alanyl aminopeptidase (EC 3.4.11.2, 3.4.11.1, 3.4.11.23, 3.4.13.3), no gene assigned.
- H2O + 2'-Deoxyribonucleoside diphosphate + Tryparedoxin disulfide → 2 H+ + Ribonucleoside diphosphate + Tryparedoxin in the cytosol. 2'-deoxyribonucleoside-diphosphate:tryparedoxin-disulfide (EC 1.17.4.1), no gene assigned.
- TSH + Ribonucleoside diphosphate → H2O + TSST + 2'-Deoxyribonucleoside diphosphate in the cytosol. 2'-deoxyribonucleoside-diphosphate:trypanothione-disulfide (EC 1.17.4.1), no gene assigned.